A KEGG organism pathway
Organism: Cereibacter sphaeroides ATCC 17025 (Prokaryotes > Bacteria > Alphaproteobacteria > Cereibacter)
Genes are placed on KEGG's reference pathway by orthology. The organism may not use every step.

## Reactions
  Adipyl-CoA => 5-Carboxy-2-pentenoyl-CoA. Adipyl-CoA + FAD <=> 5-Carboxy-2-pentenoyl-CoA + FADH2 (R06943, EC 1.3.99.-). Catalysed by acyl-CoA dehydrogenase: Rsph17025_1548.
  5-Carboxy-2-pentenoyl-CoA => (3S)-3-Hydroxyadipyl-CoA. 5-Carboxy-2-pentenoyl-CoA + H2O <=> (3S)-3-Hydroxyadipyl-CoA (R06942, EC 4.2.1.17). Catalysed by 3-hydroxyacyl-CoA dehydrogenase / enoyl-CoA hydratase / 3-hydroxybutyryl-CoA epimerase: Rsph17025_2296.
  (3S)-3-Hydroxyadipyl-CoA => 3-Oxoadipyl-CoA. (3S)-3-Hydroxyadipyl-CoA + NAD+ <=> 3-Oxoadipyl-CoA + NADH + H+ (R06941, EC 1.1.1.35). Catalysed by 3-hydroxyacyl-CoA dehydrogenase / enoyl-CoA hydratase / 3-hydroxybutyryl-CoA epimerase: Rsph17025_2296.
  Cyclohexane => Cyclohexanol. Cyclohexane + Oxygen + NADH + H+ <=> Cyclohexanol + NAD+ + H2O (R06945, EC 1.14.15.3). Catalysed by alkane 1-monooxygenase: Rsph17025_0065.

The pathway described above: Caprolactam degradation - Cereibacter sphaeroides ATCC 17025
KEGG pathway rsq00930
Class: Metabolism > Xenobiotics biodegradation and metabolism
